Glycine, serine and threonine metabolism - Streptococcus agalactiae 138spar
KEGG pathway sagc00260
Organism: Streptococcus agalactiae 138spar (Prokaryotes > Bacteria > Bacilli > Streptococcus)
Projected from a reference pathway through KEGG orthologs, so not all of it need apply to this organism.
Class: Metabolism > Amino acid metabolism

## Threonine biosynthesis, aspartate => homoserine => threonine (module M00018, complete in this genome)
(1) L-Aspartate => 4-Phospho-L-aspartate. ATP + L-Aspartate <=> ADP + 4-Phospho-L-aspartate (R00480, EC 2.7.2.4). Catalysed by aspartate kinase: DN94_00605.
(2) 4-Phospho-L-aspartate => L-Aspartate 4-semialdehyde. L-Aspartate 4-semialdehyde + Orthophosphate + NADP+ <=> 4-Phospho-L-aspartate + NADPH + H+ (R02291, EC 1.2.1.11). Catalysed by aspartate-semialdehyde dehydrogenase: DN94_04810.
(3) L-Aspartate 4-semialdehyde <=> L-Homoserine. L-Homoserine + NAD+ <=> L-Aspartate 4-semialdehyde + NADH + H+ (R01773, EC 1.1.1.3). Catalysed by homoserine dehydrogenase: DN94_05195. Alternatively: L-Homoserine + NADP+ <=> L-Aspartate 4-semialdehyde + NADPH + H+ (R01775, EC 1.1.1.3). Catalysed by homoserine dehydrogenase: DN94_05195.
(4) L-Homoserine => O-Phospho-L-homoserine. ATP + L-Homoserine <=> ADP + O-Phospho-L-homoserine (R01771, EC 2.7.1.39). Catalysed by homoserine kinase: DN94_05190.
(5) O-Phospho-L-homoserine => L-Threonine. O-Phospho-L-homoserine + H2O <=> L-Threonine + Orthophosphate (R01466, EC 4.2.3.1). Catalysed by threonine synthase: DN94_01270.

## Serine biosynthesis, glycerate-3P => serine (module M00020, complete in this genome)
(1) 3-Phospho-D-glycerate <=> 3-Phosphonooxypyruvate. 3-Phospho-D-glycerate + NAD+ <=> 3-Phosphonooxypyruvate + NADH + H+ (R01513, EC 1.1.1.95). Catalysed by D-3-phosphoglycerate dehydrogenase / 2-oxoglutarate reductase: DN94_06975.
(2) 3-Phosphonooxypyruvate <=> O-Phospho-L-serine. O-Phospho-L-serine + 2-Oxoglutarate <=> 3-Phosphonooxypyruvate + L-Glutamate (R04173, EC 2.6.1.52). Catalysed by phosphoserine aminotransferase: DN94_06985.
(3) O-Phospho-L-serine => L-Serine. O-Phospho-L-serine + H2O <=> L-Serine + Orthophosphate (R00582, EC 3.1.3.3). Catalysed by phosphoserine phosphatase: DN94_03025.

## Further reactions
* Glycine <=> L-Serine. 5,10-Methylenetetrahydrofolate + Glycine + H2O <=> Tetrahydrofolate + L-Serine (R00945, EC 2.1.2.1). Catalysed by glycine hydroxymethyltransferase: DN94_03090, glyA (DN94_04915).
* L-Serine => Pyruvate. L-Serine <=> Pyruvate + Ammonia (R00220, EC 4.3.1.17). Catalysed by L-serine dehydratase: DN94_09205, DN94_09210.
* Dihydrolipoylprotein => Lipoylprotein. Dihydrolipoylprotein + NAD+ <=> Lipoylprotein + NADH + H+ (R03815, EC 1.8.1.4). Catalysed by dihydrolipoyl dehydrogenase: DN94_04190.
* L-Threonine <=> Glycine. L-Threonine <=> Glycine + Acetaldehyde (R00751, EC 4.1.2.48). Catalysed by threonine aldolase: DN94_07870.
* Glycine <=> L-Allothreonine. L-Allothreonine <=> Glycine + Acetaldehyde (R06171, EC 4.1.2.48). Catalysed by threonine aldolase: DN94_07870.
* D-Glycerate => 2-Phospho-D-glycerate. D-Glycerate + ATP <=> 2-Phospho-D-glycerate + ADP (R08572, EC 2.7.1.165). Catalysed by glycerate 2-kinase: DN94_03750.
* 2-Phospho-D-glycerate <=> 3-Phospho-D-glycerate (R01518, EC 5.4.2.11). Catalysed by 2,3-bisphosphoglycerate-dependent phosphoglycerate mutase: DN94_03600.

## Modules complete in this genome
* Serine biosynthesis, glycerate-3P => serine (M00020)
* Threonine biosynthesis, aspartate => homoserine => threonine (M00018)
